Reactions with no subsystem in an organism or community that the file does not name
Subsystem of iCTH775 (maranasgroup/iCTH669), a genome-scale metabolic model of an organism or community that the file does not name. It holds 63 reactions and 116 genes.

1. 2-Acetolactate pyruvate-lyase (carboxylating), EC 2.2.1.6
   2 Hydroxyethyl ThPP c + Pyruvate_c => ALCTT_c + TPP_c  (cytosol)
   Genes: CLO1313_RS00530_CDS_1 or CLO1313_RS00535_CDS_1 or CLO1313_RS01575_CDS_1

2. CTP,CTP,ATP:tRNA cytidylyl,cytidylyl,adenylyltransferase, EC 2.7.7.72
   ATP_c + 2 CTP_c + cpd28576_c => 3 PPi_c + cpd28600_c  (cytosol)
   Genes: CLO1313_RS04405_CDS_1 or CLO1313_RS07765_CDS_1

3. C. therm biomass objective function for cellulose grown cultures, other components
   0.745271 K plus c + 0.107341 Mg_c + 0.0036403 Iron (Fe3+) + 0.00338162 Ca2 plus c + 0.0151798 Phosphate_c + 0.000968343 PPi_c + 0.0173092 NAD_c + 0.00499027 AMP_c + 0.0031965 ATP_c + 0.00274462 ADP_c + 0.00109578 CMP_c + 0.00100075 NADP_c + 0.000578699 CTP_c + 0.000564103 GMP_c + 0.000462947 GTP_c + 0.000277048 CDP_c + 0.000224862 NADPH_c + 0.000209928 GTP_c + 0.00364719 glycerol teichoic acid unlinked unsubstituted + 0.00236238 Alanyl-glycerol teichoic acid + 0.00183095 glycerol teichoic acid unlinked glucose substituted + 0.00314474 minor teichoic acid (tcam, acetylgalactosamine glucose phosphate) => biomass sub-pseudometabolite, all other components  (cytosol)
   Genes: CLO1313_RS07070_CDS_1 or CLO1313_RS14510_CDS_1 or CLO1313_RS03210_CDS_1 or CLO1313_RS09150_CDS_1 or CLO1313_RS09045_CDS_1 or CLO1313_RS02665_CDS_1 or CLO1313_RS11155_CDS_1 or CLO1313_RS09915_CDS_1 or CLO1313_RS11090_CDS_1 or CLO1313_RS08010_CDS_1 or CLO1313_RS15440_CDS_1 or CLO1313_RS08090_CDS_1 or CLO1313_RS07205_CDS_1 or CLO1313_RS04370_CDS_1 or CLO1313_RS13955_CDS_1 or CLO1313_RS07470_CDS_1 or CLO1313_RS02020_CDS_1 or CLO1313_RS07515_CDS_1 or CLO1313_RS03220_CDS_1 or CLO1313_RS09910_CDS_1 or CLO1313_RS02025_CDS_1 or CLO1313_RS08560_CDS_1 or CLO1313_RS08595_CDS_1 or CLO1313_RS09145_CDS_1 or CLO1313_RS10235_CDS_1 or CLO1313_RS12825_CDS_1 or CLO1313_RS09890_CDS_1 or CLO1313_RS04360_CDS_1 or CLO1313_RS13380_CDS_1 or CLO1313_RS09185_CDS_1 or CLO1313_RS02085_CDS_1 or CLO1313_RS08380_CDS_1 or CLO1313_RS08095_CDS_1 or CLO1313_RS07080_CDS_1 or CLO1313_RS01785_CDS_1 or CLO1313_RS00705_CDS_1 or CLO1313_RS00915_CDS_1 or CLO1313_RS01780_CDS_1 or CLO1313_RS02010_CDS_1 or CLO1313_RS02120_CDS_1 or CLO1313_RS02200_CDS_1 or CLO1313_RS03545_CDS_1 or CLO1313_RS06605_CDS_1 or CLO1313_RS06630_CDS_1 or CLO1313_RS07895_CDS_1 or CLO1313_RS08015_CDS_1 or CLO1313_RS09035_CDS_1 or CLO1313_RS09190_CDS_1 or CLO1313_RS09635_CDS_1 or CLO1313_RS09905_CDS_1 or CLO1313_RS09925_CDS_1 or CLO1313_RS10065_CDS_1 or CLO1313_RS10750_CDS_1 or CLO1313_RS11010_CDS_1 or CLO1313_RS11085_CDS_1 or CLO1313_RS11345_CDS_1 or CLO1313_RS12460_CDS_1 or CLO1313_RS13020_CDS_1 or CLO1313_RS13665_CDS_1 or CLO1313_RS14110_CDS_1 or CLO1313_RS14190_CDS_1 or CLO1313_RS14195_CDS_1 or CLO1313_RS14250_CDS_1 or CLO1313_RS14345_CDS_1 or CLO1313_RS14960_CDS_1

4. C. therm biomass objective function for cellulose grown cultures
   biomass sub-pseudometabolite, all other components + biomass sub-pseudometabolite, glycogen component + biomass sub-pseudometabolite, lipid component + biomass sub-pseudometabolite, neucleic acid component + biomass sub-pseudometabolite, protein component + 42.3823 H2O_c + 42.4457 ATP_c => 42.3796 ADP_c + 42.3823 H plus c + 42.3673 Phosphate_c + 0.241578 PPi_c + biomass pseudometabolite  (cytosol)
   Genes: CLO1313_RS07070_CDS_1 or CLO1313_RS14510_CDS_1 or CLO1313_RS03210_CDS_1 or CLO1313_RS09150_CDS_1 or CLO1313_RS09045_CDS_1 or CLO1313_RS02665_CDS_1 or CLO1313_RS11155_CDS_1 or CLO1313_RS09915_CDS_1 or CLO1313_RS11090_CDS_1 or CLO1313_RS08010_CDS_1 or CLO1313_RS15440_CDS_1 or CLO1313_RS08090_CDS_1 or CLO1313_RS07205_CDS_1 or CLO1313_RS04370_CDS_1 or CLO1313_RS13955_CDS_1 or CLO1313_RS07470_CDS_1 or CLO1313_RS02020_CDS_1 or CLO1313_RS07515_CDS_1 or CLO1313_RS03220_CDS_1 or CLO1313_RS09910_CDS_1 or CLO1313_RS02025_CDS_1 or CLO1313_RS08560_CDS_1 or CLO1313_RS08595_CDS_1 or CLO1313_RS09145_CDS_1 or CLO1313_RS10235_CDS_1 or CLO1313_RS12825_CDS_1 or CLO1313_RS09890_CDS_1 or CLO1313_RS04360_CDS_1 or CLO1313_RS13380_CDS_1 or CLO1313_RS09185_CDS_1 or CLO1313_RS02085_CDS_1 or CLO1313_RS08380_CDS_1 or CLO1313_RS08095_CDS_1 or CLO1313_RS07080_CDS_1 or CLO1313_RS01785_CDS_1 or CLO1313_RS00705_CDS_1 or CLO1313_RS00915_CDS_1 or CLO1313_RS01780_CDS_1 or CLO1313_RS02010_CDS_1 or CLO1313_RS02120_CDS_1 or CLO1313_RS02200_CDS_1 or CLO1313_RS03545_CDS_1 or CLO1313_RS06605_CDS_1 or CLO1313_RS06630_CDS_1 or CLO1313_RS07895_CDS_1 or CLO1313_RS08015_CDS_1 or CLO1313_RS09035_CDS_1 or CLO1313_RS09190_CDS_1 or CLO1313_RS09635_CDS_1 or CLO1313_RS09905_CDS_1 or CLO1313_RS09925_CDS_1 or CLO1313_RS10065_CDS_1 or CLO1313_RS10750_CDS_1 or CLO1313_RS11010_CDS_1 or CLO1313_RS11085_CDS_1 or CLO1313_RS11345_CDS_1 or CLO1313_RS12460_CDS_1 or CLO1313_RS13020_CDS_1 or CLO1313_RS13665_CDS_1 or CLO1313_RS14110_CDS_1 or CLO1313_RS14190_CDS_1 or CLO1313_RS14195_CDS_1 or CLO1313_RS14250_CDS_1 or CLO1313_RS14345_CDS_1 or CLO1313_RS14960_CDS_1

5. Acetaldehyde dehydrogenase (acetylating), NADPH-using
   Acetyl CoA c + H plus c + NADPH_c => Acetaldehyde_c + CoA_c + NADP_c  (cytosol)

6. 3-hydroxypropionyl-CoA synthetase (ADP-forming), EC 3.1.2.4, 6.2.1.-
   Hydracrylic acid c + ATP_c + CoA_c => 3 Hydroxypropanoyl CoA c + ADP_c + Phosphate_c  (cytosol)
   Genes: CLO1313_RS10635_CDS_1 or CLO1313_RS10090_CDS_1 or CLO1313_RS03505_CDS_1 or CLO1313_RS13085_CDS_1

7. cellodextrin phosphorylase, cellohexaose cleaving, EC 2.4.1.49
   Cellohexaose_c + Phosphate_c => Cellopentaose_c + Glucose 1 phosphate c  (cytosol)
   Genes: CLO1313_RS09440_CDS_1

8. cellodextrin phosphorylase, cellopentaose cleaving, EC 2.4.1.49
   Cellopentaose_c + Phosphate_c => Cellotetraose_c + Glucose 1 phosphate c  (cytosol)
   Genes: CLO1313_RS09440_CDS_1

9. cellodextrin phosphorylase, cellotetraose cleaving, EC 2.4.1.49
   Cellotetraose_c + Phosphate_c => Cellotriose_c + Glucose 1 phosphate c  (cytosol)
   Genes: CLO1313_RS09440_CDS_1

10. cellodextrin phosphorylase, cellotriose cleaving, EC 2.4.1.49
   Cellotriose_c + Phosphate_c => CELB_c + Glucose 1 phosphate c  (cytosol)
   Genes: CLO1313_RS09440_CDS_1

11. Acyl-[acyl-carrier-protein] synthetase (3-Methylbutanoyl-CoA)
   acyl carrier protein (ACP) + Isovaleryl CoA c <=> isovaleryl ACP c + CoA_c  (cytosol)

12. 3-Methylcrotonyl-[acp] reductase, EC 2.3.1.41
   3mb2cACP + H plus c + NADH_c <=> isovaleryl ACP c + NAD_c  (cytosol)

13. Branched chain C13 fatty acid synthesis, EC 2.3.1.41
   isovaleryl ACP c + 11 H plus c + 4 Malonyl acyl carrierprotein c + 8 NADPH_c <=> 5 acyl carrier protein (ACP) + branchc13fa_c + 4 CO2_c + 3 H2O_c + 8 NADP_c  (cytosol)

14. 3-Methylcrotonyl-CoA: ACP transacylase
   Dimethylacryloyl CoA c + acyl carrier protein (ACP) <=> 3mb2cACP + CoA_c  (cytosol)

15. Branched chain C17 fatty acid synthesis, EC 2.3.1.41
   isovaleryl ACP c + 17 H plus c + 6 Malonyl acyl carrierprotein c + 12 NADPH_c <=> 7 acyl carrier protein (ACP) + branchc17fa_c + 6 CO2_c + 5 H2O_c + 12 NADP_c  (cytosol)

16. Monoacyl Glyceride synthesis, EC 2.3.1.15
   0.022 branchc13fa_c + 0.133 branchc17fa_c + 0.051 Decanoyl ACP c + Glycerol 3 phosphate c + 0.553 hexadecanoyl acp c + 0.062 Stearoyl acyl carrier protein c + 0.054 Myristoyl ACP c + 0.125 2E Hexadecenoyl acp c <=> 0.001 cpd11424_c + 0.845 acyl carrier protein (ACP)  (cytosol)

17. Diacyl Glyceride synthesis, EC 2.3.1.15
   0.001 cpd11424_c + 0.022 branchc13fa_c + 0.133 branchc17fa_c + 0.051 Decanoyl ACP c + 0.553 hexadecanoyl acp c + 0.062 Stearoyl acyl carrier protein c + 0.054 Myristoyl ACP c + 0.125 2E Hexadecenoyl acp c <=> 0.845 acyl carrier protein (ACP) + 0.001 cpd11422_c  (cytosol)

18. DAGP Phosphatase, EC 3.1.3.4
   H2O_c + 0.001 cpd11422_c => 0.001 1 2 Diacyl sn glycerol c + H plus c + Phosphate_c  (cytosol)
   Genes: GenBank_Protein__tyrosine__phosphatase_1367 or GenBank_Protein__tyrosine__phosphatase_2654

19. Glucosyl DAG synthesis
   0.001 1 2 Diacyl sn glycerol c + 2 UDP glucose c <=> 0.001 diglucosyl-1,2 diacylglycerol + 2 H plus c + 2 UDP_c  (cytosol)

20. C. therm biomass objective function for cellulose grown cultures, lipid content
   1.7612e-06 d-alanine substituted lipoteichoic acid + 6.67376e-07 glucose substituted lipoteichoic acid + 5.97531e-07 n-acetyl-d-glucosamine substituted lipoteichoic acid + 1.42783e-06 unsubstituted lipoteichoic acid + 8.51125e-06 monoglucosyldiglycerol + 1.10265e-05 diglucosyl-1,2 diacylglycerol + 6.63594e-06 triglucosyl-1,2 diacylglycerol + 1.07945e-06 Cardiolipin_c + 1.75568e-05 Phosphatidylglycerol_c + 2.13728e-06 3-O-L-Lysyl-1-O-phosphatidylglycerol + 5.58212e-05 phosphatidylethanolamine => biomass sub-pseudometabolite, lipid component  (cytosol)
   Genes: CLO1313_RS07070_CDS_1 or CLO1313_RS14510_CDS_1 or CLO1313_RS03210_CDS_1 or CLO1313_RS09150_CDS_1 or CLO1313_RS09045_CDS_1 or CLO1313_RS02665_CDS_1 or CLO1313_RS11155_CDS_1 or CLO1313_RS09915_CDS_1 or CLO1313_RS11090_CDS_1 or CLO1313_RS08010_CDS_1 or CLO1313_RS15440_CDS_1 or CLO1313_RS08090_CDS_1 or CLO1313_RS07205_CDS_1 or CLO1313_RS04370_CDS_1 or CLO1313_RS13955_CDS_1 or CLO1313_RS07470_CDS_1 or CLO1313_RS02020_CDS_1 or CLO1313_RS07515_CDS_1 or CLO1313_RS03220_CDS_1 or CLO1313_RS09910_CDS_1 or CLO1313_RS02025_CDS_1 or CLO1313_RS08560_CDS_1 or CLO1313_RS08595_CDS_1 or CLO1313_RS09145_CDS_1 or CLO1313_RS10235_CDS_1 or CLO1313_RS12825_CDS_1 or CLO1313_RS09890_CDS_1 or CLO1313_RS04360_CDS_1 or CLO1313_RS13380_CDS_1 or CLO1313_RS09185_CDS_1 or CLO1313_RS02085_CDS_1 or CLO1313_RS08380_CDS_1 or CLO1313_RS08095_CDS_1 or CLO1313_RS07080_CDS_1 or CLO1313_RS01785_CDS_1 or CLO1313_RS00705_CDS_1 or CLO1313_RS00915_CDS_1 or CLO1313_RS01780_CDS_1 or CLO1313_RS02010_CDS_1 or CLO1313_RS02120_CDS_1 or CLO1313_RS02200_CDS_1 or CLO1313_RS03545_CDS_1 or CLO1313_RS06605_CDS_1 or CLO1313_RS06630_CDS_1 or CLO1313_RS07895_CDS_1 or CLO1313_RS08015_CDS_1 or CLO1313_RS09035_CDS_1 or CLO1313_RS09190_CDS_1 or CLO1313_RS09635_CDS_1 or CLO1313_RS09905_CDS_1 or CLO1313_RS09925_CDS_1 or CLO1313_RS10065_CDS_1 or CLO1313_RS10750_CDS_1 or CLO1313_RS11010_CDS_1 or CLO1313_RS11085_CDS_1 or CLO1313_RS11345_CDS_1 or CLO1313_RS12460_CDS_1 or CLO1313_RS13020_CDS_1 or CLO1313_RS13665_CDS_1 or CLO1313_RS14110_CDS_1 or CLO1313_RS14190_CDS_1 or CLO1313_RS14195_CDS_1 or CLO1313_RS14250_CDS_1 or CLO1313_RS14345_CDS_1 or CLO1313_RS14960_CDS_1

21. Glucosyl-lipoteichoic acid synthesis
   24 CDPglycerol_c + 0.001 diglucosyl-1,2 diacylglycerol + 24 UDP glucose c => 24 CMP_c + 0.001 glucose substituted lipoteichoic acid + 48 H plus c + 24 UDP_c  (cytosol)
   Genes: CLO1313_RS10430_CDS_1 or CLO1313_RS10995_CDS_1

22. CDP-diacylglycerol-serine O-phosphatidyltransferase, EC 2.7.8.8
   0.001 cpd11427_c + L Serine c <=> CMP_c + 2 H plus c + 0.001 L-1-phosphatidylserine  (cytosol)

23. GTP:GTP guanylyltransferase, EC 2.7.7.65
   2 GTP_c <=> cdiGMP_c + 2 H plus c + 2 PPi_c  (cytosol)
   Genes: CLO1313_RS04985_CDS_1 or CLO1313_RS14485_CDS_1 or CLO1313_RS07105_CDS_1 or CLO1313_RS12555_CDS_1 or CLO1313_RS06790_CDS_1 or CLO1313_RS09895_CDS_1 or CLO1313_RS10590_CDS_1 or CLO1313_RS10655_CDS_1

24. CTP:tRNA cytidylyltransferase, EC 2.7.7.72
   CTP_c + H plus c + trnacyt => 6 H2O_c + PPi_c + trnacc  (cytosol)
   Genes: CLO1313_RS04405_CDS_1 or CLO1313_RS07765_CDS_1

25. C. therm biomass objective function for cellulose grown cultures, protein content
   0.382549 L Alanyl tRNA c + 0.133158 L Arginyl tRNA c + 0.218144 Asn tRNAAsn c + 0.230312 L Aspartyl tRNAAsp c + 0.0516767 L Cysteinyl tRNACys c + 0.278629 L Glutamyl tRNA Glu c + 0.0938856 Gln tRNAGln c + 0.475572 Glycyl tRNAGly c + 0.0492039 L Histidyl tRNAHis c + 0.345599 L Isoleucyl tRNAIle c + 0.35252 L Leucyl tRNA c + 0.293862 L Lysine tRNA Lys c + 0.0898997 L Methionyl tRNA c + 0.137072 L Phenylalanyl tRNAPhe c + 0.157368 L Prolyl tRNAPro c + 0.307287 L Seryl tRNASer c + 0.226215 L Threonyl tRNAThr c + 0.0231846 L Tryptophanyl tRNATrp c + 0.124636 L Tyrosyl tRNATyr c + 0.324388 L Valyl tRNAVal c + 6.409 H2O_c + 6.409 ATP_c => 6.409 AMP_c + 6.409 H plus c + 6.409 PPi_c + biomass sub-pseudometabolite, protein component + 0.382549 tRNAAla_c + 0.133158 tRNAArg_c + 0.218144 tRNAAsn_c + 0.230312 tRNAAsp_c + 0.0516767 tRNACys_c + 0.278629 tRNA Glu c + 0.0938856 tRNAGln_c + 0.475572 tRNAGly_c + 0.0492039 tRNAHis_c + 0.345599 tRNAIle_c + 0.35252 tRNALeu_c + 0.293862 tRNALys_c + 0.0898997 tRNAMet_c + 0.137072 tRNAPhe_c + 0.157368 tRNAPro_c + 0.307287 tRNASer_c + 0.226215 tRNAThr_c + 0.0231846 tRNATrp_c + 0.124636 tRNATyr_c + 0.324388 tRNAVal_c  (cytosol)
   Genes: CLO1313_RS07070_CDS_1 or CLO1313_RS14510_CDS_1 or CLO1313_RS03210_CDS_1 or CLO1313_RS09150_CDS_1 or CLO1313_RS09045_CDS_1 or CLO1313_RS02665_CDS_1 or CLO1313_RS11155_CDS_1 or CLO1313_RS09915_CDS_1 or CLO1313_RS11090_CDS_1 or CLO1313_RS08010_CDS_1 or CLO1313_RS15440_CDS_1 or CLO1313_RS08090_CDS_1 or CLO1313_RS07205_CDS_1 or CLO1313_RS04370_CDS_1 or CLO1313_RS13955_CDS_1 or CLO1313_RS07470_CDS_1 or CLO1313_RS02020_CDS_1 or CLO1313_RS07515_CDS_1 or CLO1313_RS03220_CDS_1 or CLO1313_RS09910_CDS_1 or CLO1313_RS02025_CDS_1 or CLO1313_RS08560_CDS_1 or CLO1313_RS08595_CDS_1 or CLO1313_RS09145_CDS_1 or CLO1313_RS10235_CDS_1 or CLO1313_RS12825_CDS_1 or CLO1313_RS09890_CDS_1 or CLO1313_RS04360_CDS_1 or CLO1313_RS13380_CDS_1 or CLO1313_RS09185_CDS_1 or CLO1313_RS02085_CDS_1 or CLO1313_RS08380_CDS_1 or CLO1313_RS08095_CDS_1 or CLO1313_RS07080_CDS_1 or CLO1313_RS01785_CDS_1 or CLO1313_RS00705_CDS_1 or CLO1313_RS00915_CDS_1 or CLO1313_RS01780_CDS_1 or CLO1313_RS02010_CDS_1 or CLO1313_RS02120_CDS_1 or CLO1313_RS02200_CDS_1 or CLO1313_RS03545_CDS_1 or CLO1313_RS06605_CDS_1 or CLO1313_RS06630_CDS_1 or CLO1313_RS07895_CDS_1 or CLO1313_RS08015_CDS_1 or CLO1313_RS09035_CDS_1 or CLO1313_RS09190_CDS_1 or CLO1313_RS09635_CDS_1 or CLO1313_RS09905_CDS_1 or CLO1313_RS09925_CDS_1 or CLO1313_RS10065_CDS_1 or CLO1313_RS10750_CDS_1 or CLO1313_RS11010_CDS_1 or CLO1313_RS11085_CDS_1 or CLO1313_RS11345_CDS_1 or CLO1313_RS12460_CDS_1 or CLO1313_RS13020_CDS_1 or CLO1313_RS13665_CDS_1 or CLO1313_RS14110_CDS_1 or CLO1313_RS14190_CDS_1 or CLO1313_RS14195_CDS_1 or CLO1313_RS14250_CDS_1 or CLO1313_RS14345_CDS_1 or CLO1313_RS14960_CDS_1

26. Bidirectional [NiFe] Hydrogenase (Fe-H2)2, EC 1.12.1.3
   H plus c + NADH_c => hydrogen gas + NAD_c  (cytosol)
   Genes: (GenBank_NADH__quinone_oxidoreductase,_E_subunit and GenBank_ferredoxin and GenBank_NADH_dehydrogenase_quinone and GenBank_hydrogenase,_Fe__only) or (CLO1313_RS07925_CDS_1 and CLO1313_RS11095_CDS_1 and CLO1313_RS12830_CDS_1 and CLO1313_RS12830_CDS_1 and CLO1313_RS02840_CDS_1)

27. Bifurcating Hydrogenase, EC 1.12.1.4
   2 Reducedferredoxin_c + 3 H plus c + NADH_c => 2 Oxidizedferredoxin_c + 2 hydrogen gas + NAD_c  (cytosol)
   Genes: CLO1313_RS07925_CDS_1 and CLO1313_RS11095_CDS_1 and CLO1313_RS12830_CDS_1 and CLO1313_RS12830_CDS_1 and CLO1313_RS09060_CDS_1 and CLO1313_RS09065_CDS_1 and CLO1313_RS09070_CDS_1

28. Glucosyl DAG synthesis
   0.001 1 2 Diacyl sn glycerol c + 3 UDP glucose c <=> 3 H plus c + 0.001 triglucosyl-1,2 diacylglycerol + 3 UDP_c  (cytosol)

29. Phosphatidylserine decarboxylase
   H plus c + 0.001 L-1-phosphatidylserine => CO2_c + 0.001 phosphatidylethanolamine  (cytosol)

30. IMP dehydrogenase, EC 1.1.98.6
   GTP_c + Formate_c + H plus c <=> dGTP_c + CO2_c + H2O_c  (cytosol)
   Genes: GenBank_anaerobic_ribonucleoside__triphosphate_reductase

31. IMP dehydrogenase, EC 1.1.98.6
   ATP_c + Formate_c + H plus c <=> dATP_c + CO2_c + H2O_c  (cytosol)
   Genes: GenBank_anaerobic_ribonucleoside__triphosphate_reductase

32. ICTP_formate 2'-oxidoreductase, EC 1.1.98.6
   CTP_c + Formate_c + H plus c <=> dCTP_c + CO2_c + H2O_c  (cytosol)
   Genes: GenBank_anaerobic_ribonucleoside__triphosphate_reductase

33. C. therm biomass objective function for cellulose grown cultures, neucleic acid synthesis
   0.0271401 dATP_c + 0.0161971 dCTP_c + 0.0142218 dGTP_c + 0.0279471 TTP_c + 0.0425729 CTP_c + 0.037417 GTP_c + 0.0663364 UTP_c + 0.502 H2O_c + 0.270168 ATP_c => 0.208687 AMP_c + 0.502 H plus c + 0.502 PPi_c + biomass sub-pseudometabolite, neucleic acid component  (cytosol)
   Genes: CLO1313_RS07070_CDS_1 or CLO1313_RS14510_CDS_1 or CLO1313_RS03210_CDS_1 or CLO1313_RS09150_CDS_1 or CLO1313_RS09045_CDS_1 or CLO1313_RS02665_CDS_1 or CLO1313_RS11155_CDS_1 or CLO1313_RS09915_CDS_1 or CLO1313_RS11090_CDS_1 or CLO1313_RS08010_CDS_1 or CLO1313_RS15440_CDS_1 or CLO1313_RS08090_CDS_1 or CLO1313_RS07205_CDS_1 or CLO1313_RS04370_CDS_1 or CLO1313_RS13955_CDS_1 or CLO1313_RS07470_CDS_1 or CLO1313_RS02020_CDS_1 or CLO1313_RS07515_CDS_1 or CLO1313_RS03220_CDS_1 or CLO1313_RS09910_CDS_1 or CLO1313_RS02025_CDS_1 or CLO1313_RS08560_CDS_1 or CLO1313_RS08595_CDS_1 or CLO1313_RS09145_CDS_1 or CLO1313_RS10235_CDS_1 or CLO1313_RS12825_CDS_1 or CLO1313_RS09890_CDS_1 or CLO1313_RS04360_CDS_1 or CLO1313_RS13380_CDS_1 or CLO1313_RS09185_CDS_1 or CLO1313_RS02085_CDS_1 or CLO1313_RS08380_CDS_1 or CLO1313_RS08095_CDS_1 or CLO1313_RS07080_CDS_1 or CLO1313_RS01785_CDS_1 or CLO1313_RS00705_CDS_1 or CLO1313_RS00915_CDS_1 or CLO1313_RS01780_CDS_1 or CLO1313_RS02010_CDS_1 or CLO1313_RS02120_CDS_1 or CLO1313_RS02200_CDS_1 or CLO1313_RS03545_CDS_1 or CLO1313_RS06605_CDS_1 or CLO1313_RS06630_CDS_1 or CLO1313_RS07895_CDS_1 or CLO1313_RS08015_CDS_1 or CLO1313_RS09035_CDS_1 or CLO1313_RS09190_CDS_1 or CLO1313_RS09635_CDS_1 or CLO1313_RS09905_CDS_1 or CLO1313_RS09925_CDS_1 or CLO1313_RS10065_CDS_1 or CLO1313_RS10750_CDS_1 or CLO1313_RS11010_CDS_1 or CLO1313_RS11085_CDS_1 or CLO1313_RS11345_CDS_1 or CLO1313_RS12460_CDS_1 or CLO1313_RS13020_CDS_1 or CLO1313_RS13665_CDS_1 or CLO1313_RS14110_CDS_1 or CLO1313_RS14190_CDS_1 or CLO1313_RS14195_CDS_1 or CLO1313_RS14250_CDS_1 or CLO1313_RS14345_CDS_1 or CLO1313_RS14960_CDS_1

34. Isobutyryl-CoA reductase (NADH), EC 1.1.1.1, 1.2.1.57
   H plus c + Isobutyryl CoA c + NADH_c => 2 methylpropanal c + CoA_c + NAD_c  (cytosol)
   Genes: GenBank_iron__containing_alcohol_dehydrogenase

35. Isobutyryl-CoA reductase (NADPH), EC 1.1.1.1, 1.2.1.57
   H plus c + Isobutyryl CoA c + NADPH_c => 2 methylpropanal c + CoA_c + NADP_c  (cytosol)
   Genes: GenBank_iron__containing_alcohol_dehydrogenase

36. Aldehyde dehydrogenase propanal NAD
   H plus c + NADH_c + Propanal_c => NAD_c + 1-propanol  (cytosol)
   Genes: CLO1313_RS09130_CDS_1

37. Aldehyde dehydrogenase propanal NADP
   H plus c + NADPH_c + Propanal_c => NADP_c + 1-propanol  (cytosol)
   Genes: CLO1313_RS09130_CDS_1

38. Aldehyde dehydrogenase 2 methylbutanol NADP
   2 Methylbutanal c + H plus c + NADPH_c => 2 methyl 1 butanol c + NADP_c  (cytosol)
   Genes: CLO1313_RS09130_CDS_1

39. Aldehyde dehydrogenase isobutyl alcohol NAD
   3 Methylbutanal c + H plus c + NADH_c => Isoamyl alcohol c + NAD_c  (cytosol)
   Genes: CLO1313_RS09130_CDS_1

40. succinate NAD plus oxidoreductase c
   Fumarate_c + H plus c + NADH_c => NAD_c + Succinate_c  (cytosol)

41. ITP:-D-fructose-6- 1-phosphotransferase, EC 2.7.1.11
   ITP_c + D fructose 6 phosphate c <=> H plus c + IDP_c + D fructose 1 6 bisphosphate c  (cytosol)
   Genes: Cthe_1261 or Cthe_0347

42. PPi:D-fructose-6-phosphate 6-phosphotransferase, EC 2.7.1.56, 2.7.1.90, 2.7.1.11
   D fructose 6 phosphate c + PPi_c => D fructose 1 6 bisphosphate c + H plus c + Phosphate_c  (cytosol)
   Genes: Cthe_1261 or Cthe_0347

43. N-Acetylmuramoyl-Ala amidohydrolase, EC 3.5.1.28
   N Acetylmuramoyl Ala c + H2O_c => N Acetylmuramate c + L Alanine c  (cytosol)
   Genes: CLO1313_RS12060_CDS_1 or CLO1313_RS05990_CDS_1 or CLO1313_RS12550_CDS_1 or CLO1313_RS06095_CDS_1 or CLO1313_RS10375_CDS_1 or CLO1313_RS13325_CDS_1 or CLO1313_RS00245_CDS_1

44. rxn03881, EC 4.2.1.-
   6 Hydroxycyclohex 1 enecarbonyl CoA c + H2O_c <=> 2,6-Dihydroxycyclohexane-1-carboxyl-CoA  (cytosol)
   Genes: CLO1313_RS15230_CDS_1 or CLO1313_RS01215_CDS_1 or CLO1313_RS14765_CDS_1

45. ATP:tRNA adenylyltransferase, EC 2.7.7.72
   ATP_c + 6 H2O_c + trnacc => PPi_c + cpd28600_c  (cytosol)
   Genes: CLO1313_RS04405_CDS_1 or CLO1313_RS07765_CDS_1

46. Phosphatidylglycerophosphatase, EC 3.1.3.27
   H2O_c + 0.001 cpd11454_c => H plus c + 0.001 Phosphatidylglycerol_c + Phosphate_c  (cytosol)

47. Phosphatidylglycerol Synthesis
   ATP_c + L Lysine c + 0.001 Phosphatidylglycerol_c => AMP_c + 0.001 3-O-L-Lysyl-1-O-phosphatidylglycerol + 3 H plus c + PPi_c  (cytosol)

48. Alanyl-lipoteichoic acid synthesis
   24 D Alanine c + 24 ATP_c + 24 CDPglycerol_c + 0.001 diglucosyl-1,2 diacylglycerol + 24 H2O_c => 0.001 d-alanine substituted lipoteichoic acid + 24 AMP_c + 24 CMP_c + 48 H plus c + 24 PPi_c  (cytosol)
   Genes: CLO1313_RS10430_CDS_1 or CLO1313_RS10995_CDS_1

49. Alanyl Teichoic Acid Synthesis
   45 D Alanine c + 45 ATP_c + 45 CDPglycerol_c + 45 H2O_c + UDP N acetylglucosamine c + UDP N acetyl D mannosamine c => Alanyl-glycerol teichoic acid + 45 AMP_c + 45 CMP_c + 134 H plus c + 45 PPi_c + UDP_c + UMP_c  (cytosol)
   Genes: sulfatase or sulfatase

50. Glucosyl Teichoic Acid Synthesis
   45 CDPglycerol_c + H2O_c + UDP N acetylglucosamine c + UDP N acetyl D mannosamine c + 45 UDP glucose c => 45 CMP_c + glycerol teichoic acid unlinked glucose substituted + 45 H plus c + 46 UDP_c + UMP_c  (cytosol)
   Genes: sulfatase or sulfatase

51. Minor Teichoic Acid Synthesis
   30 H2O_c + 30 UDP N acetyl D galactosamine c + 30 UDP glucose c => 30 H plus c + minor teichoic acid (tcam, acetylgalactosamine glucose phosphate) + 30 UDP_c + 30 UMP_c  (cytosol)
   Genes: sulfatase or sulfatase

52. Glucosamino-lipoteichoic acid synthesis
   24 CDPglycerol_c + 0.001 diglucosyl-1,2 diacylglycerol + 24 UDP N acetylglucosamine c => 0.001 n-acetyl-d-glucosamine substituted lipoteichoic acid + 24 CMP_c + 48 H plus c + 24 UDP_c  (cytosol)
   Genes: CLO1313_RS10430_CDS_1 or CLO1313_RS10995_CDS_1

53. Lipoteichoic acid synthesis
   24 CDPglycerol_c + 0.001 diglucosyl-1,2 diacylglycerol => 24 CMP_c + 24 H plus c + 0.001 unsubstituted lipoteichoic acid  (cytosol)
   Genes: CLO1313_RS10430_CDS_1 or CLO1313_RS10995_CDS_1

54. CDP-Diacylglycerol Synthase, EC 2.7.7.41
   CTP_c + 0.001 cpd11422_c => 0.001 cpd11427_c + H plus c + PPi_c  (cytosol)
   Genes: GenBank_phosphatidate_cytidylyltransferase

55. CTP:tRNA cytidylyltransferase, EC 2.7.7.72
   CTP_c + cpd28576_c => H plus c + PPi_c + trnacyt  (cytosol)
   Genes: CLO1313_RS04405_CDS_1 or CLO1313_RS07765_CDS_1

56. GTP dependent Phosphoglycerate kinase, EC 2.7.2.10
   1 3 Bisphospho D glycerate c + GDP_c => 3 Phosphoglycerate c + GTP_c  (cytosol)
   Genes: CLO1313_RS10610_CDS_1

57. Peptidoglycan synthesis
   Undecaprenyl diphospho N acetylmuramoyl N acetylglucosamine L ala D glu meso 2 6 diaminopimeloyl D ala D ala c => peptidoglycan + Bactoprenyl diphosphate c  (cytosol)

58. C. therm biomass objective function for cellulose grown cultures, glycogen component
   0.102623 peptidoglycan => biomass sub-pseudometabolite, glycogen component  (cytosol)
   Genes: CLO1313_RS07070_CDS_1 or CLO1313_RS14510_CDS_1 or CLO1313_RS03210_CDS_1 or CLO1313_RS09150_CDS_1 or CLO1313_RS09045_CDS_1 or CLO1313_RS02665_CDS_1 or CLO1313_RS11155_CDS_1 or CLO1313_RS09915_CDS_1 or CLO1313_RS11090_CDS_1 or CLO1313_RS08010_CDS_1 or CLO1313_RS15440_CDS_1 or CLO1313_RS08090_CDS_1 or CLO1313_RS07205_CDS_1 or CLO1313_RS04370_CDS_1 or CLO1313_RS13955_CDS_1 or CLO1313_RS07470_CDS_1 or CLO1313_RS02020_CDS_1 or CLO1313_RS07515_CDS_1 or CLO1313_RS03220_CDS_1 or CLO1313_RS09910_CDS_1 or CLO1313_RS02025_CDS_1 or CLO1313_RS08560_CDS_1 or CLO1313_RS08595_CDS_1 or CLO1313_RS09145_CDS_1 or CLO1313_RS10235_CDS_1 or CLO1313_RS12825_CDS_1 or CLO1313_RS09890_CDS_1 or CLO1313_RS04360_CDS_1 or CLO1313_RS13380_CDS_1 or CLO1313_RS09185_CDS_1 or CLO1313_RS02085_CDS_1 or CLO1313_RS08380_CDS_1 or CLO1313_RS08095_CDS_1 or CLO1313_RS07080_CDS_1 or CLO1313_RS01785_CDS_1 or CLO1313_RS00705_CDS_1 or CLO1313_RS00915_CDS_1 or CLO1313_RS01780_CDS_1 or CLO1313_RS02010_CDS_1 or CLO1313_RS02120_CDS_1 or CLO1313_RS02200_CDS_1 or CLO1313_RS03545_CDS_1 or CLO1313_RS06605_CDS_1 or CLO1313_RS06630_CDS_1 or CLO1313_RS07895_CDS_1 or CLO1313_RS08015_CDS_1 or CLO1313_RS09035_CDS_1 or CLO1313_RS09190_CDS_1 or CLO1313_RS09635_CDS_1 or CLO1313_RS09905_CDS_1 or CLO1313_RS09925_CDS_1 or CLO1313_RS10065_CDS_1 or CLO1313_RS10750_CDS_1 or CLO1313_RS11010_CDS_1 or CLO1313_RS11085_CDS_1 or CLO1313_RS11345_CDS_1 or CLO1313_RS12460_CDS_1 or CLO1313_RS13020_CDS_1 or CLO1313_RS13665_CDS_1 or CLO1313_RS14110_CDS_1 or CLO1313_RS14190_CDS_1 or CLO1313_RS14195_CDS_1 or CLO1313_RS14250_CDS_1 or CLO1313_RS14345_CDS_1 or CLO1313_RS14960_CDS_1

59. Glycerol Teichoic Acid Synthesis
   45 CDPglycerol_c + UDP N acetylglucosamine c + UDP N acetyl D mannosamine c => 45 CMP_c + glycerol teichoic acid unlinked unsubstituted + 45 H plus c + UDP_c + UMP_c  (cytosol)
   Genes: sulfatase or sulfatase

60. Glucose equivalent conversion 3
   3 Glucose equivalents => Cellotriose_e + 2 H2O_e  (extracellular space)

61. Glucose equivalent conversion 4
   4 Glucose equivalents => Cellotetraose_e + 3 H2O_e  (extracellular space)

62. Glucose equivalent conversion 5
   5 Glucose equivalents => Cellopentaose_e + 4 H2O_e  (extracellular space)

63. Glucose equivalent conversion 6
   6 Glucose equivalents => Cellohexaose_e + 5 H2O_e  (extracellular space)